Microbial metabolism in diverse environments - Paenibacillus sp. E222 (part 2 of 2)
KEGG pathway pezz01120
Organism: Paenibacillus sp. E222 (Prokaryotes > Bacteria > Bacilli > Paenibacillus)
Derived from the reference map by orthology, which does not show that the pathway is active here.

[Further reactions]
Uroporphyrinogen III <=> Precorrin 2. 2 S-Adenosyl-L-methionine + Uroporphyrinogen III <=> 2 S-Adenosyl-L-homocysteine + Precorrin 2 (R03194, EC 2.1.1.107). Catalysed by uroporphyrinogen III methyltransferase / synthase: cobA.
3-Phospho-D-glycerate <=> 3-Phosphonooxypyruvate. 3-Phospho-D-glycerate + NAD+ <=> 3-Phosphonooxypyruvate + NADH + H+ (R01513, EC 1.1.1.95). Catalysed by D-3-phosphoglycerate dehydrogenase / 2-oxoglutarate reductase: HW560_17265.
Glycerone phosphate <=> Methylglyoxal. Glycerone phosphate <=> Methylglyoxal + Orthophosphate (R01016, EC 4.2.3.3). Catalysed by methylglyoxal synthase: mgsA (HW560_17595).
D-Ribose 5-phosphate <=> 5-Phospho-alpha-D-ribose 1-diphosphate. ATP + D-Ribose 5-phosphate <=> AMP + 5-Phospho-alpha-D-ribose 1-diphosphate (R01049, EC 2.7.6.1). Catalysed by ribose-phosphate pyrophosphokinase: HW560_04580, HW560_05185.
L-Serine <=> O-Acetyl-L-serine. L-Serine + Acetyl-CoA <=> O-Acetyl-L-serine + CoA (R00586, EC 2.3.1.30). Catalysed by serine O-acetyltransferase: cysE (HW560_09165).
Hydrogen sulfide + O-Acetyl-L-serine <=> Acetate + L-Cysteine. O-Acetyl-L-serine + Hydrogen sulfide <=> L-Cysteine + Acetate (R00897, EC 2.5.1.47). Catalysed by cysteine synthase: cysK (HW560_05045), cysK (HW560_16590), cysK (HW560_25990).
L-Serine <=> 5,10-Methylenetetrahydromethanopterin. L-Serine + 5,6,7,8-Tetrahydromethanopterin <=> 5,10-Methylenetetrahydromethanopterin + Glycine + H2O (R09099, EC 2.1.2.1). Catalysed by glycine hydroxymethyltransferase: HW560_08485.
2-Phospho-D-glycerate <=> 3-Phospho-D-glycerate (R01518, EC 5.4.2.11, 5.4.2.12). Catalysed by 2,3-bisphosphoglycerate-dependent phosphoglycerate mutase: gpmA (HW560_10020), HW560_25560, HW560_26190, HW560_29560; 2,3-bisphosphoglycerate-independent phosphoglycerate mutase: HW560_04470; 2,3-bisphosphoglycerate-dependent phosphoglycerate mutase: HW560_03005, HW560_33190.
alpha-D-Glucose 6-phosphate <=> beta-D-Fructose 6-phosphate (R02740, EC 5.3.1.9). Catalysed by glucose-6-phosphate isomerase: HW560_31245.
4-Hydroxybenzoate <=> Phenol. 4-Hydroxybenzoate <=> Phenol + CO2 (R01238, EC 4.1.1.61). Catalysed by flavin prenyltransferase: HW560_17440.
2,3-Dihydroxytoluene <=> 2-Hydroxy-6-keto-2,4-heptadienoate. 2,3-Dihydroxytoluene + Oxygen <=> 2-Hydroxy-6-keto-2,4-heptadienoate (R04089, EC 1.13.11.2). Catalysed by catechol 2,3-dioxygenase: HW560_31810.
S-(Hydroxymethyl)glutathione <=> S-Formylglutathione. S-(Hydroxymethyl)glutathione + NAD+ <=> S-Formylglutathione + NADH + H+ (R06983, EC 1.1.1.284). Catalysed by S-(hydroxymethyl)glutathione dehydrogenase / alcohol dehydrogenase: HW560_28375, HW560_29745.
D-Gluconic acid <=> 6-Phospho-D-gluconate. ATP + D-Gluconic acid <=> ADP + 6-Phospho-D-gluconate (R01737, EC 2.7.1.12). Catalysed by gluconokinase: gntK (HW560_05385), gntK (HW560_07400).
2-Dehydro-3-deoxy-D-gluconate <=> (4S)-4,6-Dihydroxy-2,5-dioxohexanoate. 2-Dehydro-3-deoxy-D-gluconate + NAD+ <=> (4S)-4,6-Dihydroxy-2,5-dioxohexanoate + NADH + H+ (R01542, EC 1.1.1.127). Catalysed by 2-dehydro-3-deoxy-D-gluconate 5-dehydrogenase: kduD (HW560_10215).
L-Aspartate 4-semialdehyde <=> (2S,4S)-4-Hydroxy-2,3,4,5-tetrahydrodipicolinate. L-Aspartate 4-semialdehyde + Pyruvate <=> (2S,4S)-4-Hydroxy-2,3,4,5-tetrahydrodipicolinate + H2O (R10147, EC 4.3.3.7). Catalysed by 4-hydroxy-tetrahydrodipicolinate synthase: dapA (HW560_19630), dapA (HW560_26675).
Xanthine <=> Urate. Xanthine + NAD+ + H2O <=> Urate + NADH + H+ (R02103, EC 1.17.1.4). Catalysed by xanthine dehydrogenase molybdenum-binding subunit: pucD (HW560_22730); xanthine dehydrogenase FAD-binding subunit: HW560_22735; xanthine dehydrogenase iron-sulfur-binding subunit: HW560_22725.
Urate <=> 5-Hydroxyisourate. Urate + Oxygen + H2O <=> 5-Hydroxyisourate + Hydrogen peroxide (R02106, EC 1.7.3.3). Catalysed by urate oxidase / 2-oxo-4-hydroxy-4-carboxy-5-ureidoimidazoline decarboxylase: pucL (HW560_22780).
5-Hydroxyisourate <=> 5-Hydroxy-2-oxo-4-ureido-2,5-dihydro-1H-imidazole-5-carboxylate. 5-Hydroxyisourate + H2O <=> 5-Hydroxy-2-oxo-4-ureido-2,5-dihydro-1H-imidazole-5-carboxylate (R06601, EC 3.5.2.17). Catalysed by 5-hydroxyisourate hydrolase: uraH (HW560_22775).
5-Hydroxy-2-oxo-4-ureido-2,5-dihydro-1H-imidazole-5-carboxylate <=> (S)-Allantoin. 5-Hydroxy-2-oxo-4-ureido-2,5-dihydro-1H-imidazole-5-carboxylate <=> (S)-Allantoin + CO2 (R06604, EC 4.1.1.97). Catalysed by urate oxidase / 2-oxo-4-hydroxy-4-carboxy-5-ureidoimidazoline decarboxylase: pucL.
(S)-Allantoin <=> Allantoate. (S)-Allantoin + H2O <=> Allantoate (R02425, EC 3.5.2.5). Catalysed by allantoinase: allB (HW560_22770).
Urea <=> HCO3- + Ammonia. Urea + 2 H2O <=> HCO3- + 2 Ammonia (R13420, EC 3.5.1.5). Catalysed by urease subunit alpha: ureC (HW560_31440); urease subunit beta: HW560_31435; urease subunit gamma: HW560_31430.
Ammonia <=> L-Glutamine. ATP + L-Glutamate + Ammonia <=> ADP + Orthophosphate + L-Glutamine (R00253, EC 6.3.1.2). Catalysed by glutamine synthetase: glnA (HW560_18500), glnA (HW560_29045).
Allantoate <=> (S)-Ureidoglycine. Allantoate + H2O <=> (S)-Ureidoglycine + Ammonia + CO2 (R02423, EC 3.5.3.9). Catalysed by allantoate deiminase: HW560_22765.
Urate <=> 5-Hydroxyisourate. Urate + NADH + H+ + Oxygen <=> 5-Hydroxyisourate + NAD+ + H2O (R09514, EC 1.14.13.113). Catalysed by FAD-dependent urate hydroxylase: HW560_28410.
1,3,7-Trimethyluric acid <=> 3,6,8-Trimethylallantoin. 1,3,7-Trimethyluric acid + Oxygen + 2 H2O <=> 3,6,8-Trimethylallantoin + CO2 + Hydrogen peroxide (R07981, EC 1.7.3.3). Catalysed by urate oxidase / 2-oxo-4-hydroxy-4-carboxy-5-ureidoimidazoline decarboxylase: pucL.
Acrylic acid <=> Acrylamide. Acrylic acid + Ammonia <=> Acrylamide + H2O (R05551, EC 3.5.1.4). Catalysed by amidase: HW560_01670, HW560_21640, HW560_23020, HW560_25970.
3'-Phosphoadenylyl sulfate <=> Adenylyl sulfate. 3'-Phosphoadenylyl sulfate + H2O <=> Adenylyl sulfate + Orthophosphate (R00508, EC 3.1.3.7). Catalysed by bifunctional oligoribonuclease and PAP phosphatase NrnA: HW560_26730.
O-Succinyl-L-homoserine + Hydrogen sulfide <=> L-Homocysteine + Succinate (R01288, EC 2.5.1.48). Catalysed by cystathionine gamma-synthase: HW560_29150.
Thiosulfate <=> Sulfite. Thiosulfate + Cyanide ion <=> Sulfite + Thiocyanate (R01931, EC 2.8.1.1). Catalysed by thiosulfate/3-mercaptopyruvate sulfurtransferase: HW560_14275.
D-Glucose 1-phosphate <=> UDP-glucose. UTP + D-Glucose 1-phosphate <=> Diphosphate + UDP-glucose (R00289, EC 2.7.7.9). Catalysed by UTP--glucose-1-phosphate uridylyltransferase: galU (HW560_09035), galU (HW560_24625), galU (HW560_31950).
UDP-glucose <=> UDP-glucuronate. UDP-glucose + H2O + 2 NAD+ <=> UDP-glucuronate + 2 NADH + 2 H+ (R00286, EC 1.1.1.22). Catalysed by UDPglucose 6-dehydrogenase: HW560_31890.
O-Phospho-L-serine <=> L-Serine. O-Phospho-L-serine + H2O <=> L-Serine + Orthophosphate (R00582, EC 3.1.3.3). Catalysed by phosphoserine phosphatase: HW560_31095.
Ethanol <=> Acetaldehyde. Ethanol + NADP+ <=> Acetaldehyde + NADPH + H+ (R00746, EC 1.1.1.2). Catalysed by alcohol dehydrogenase (NADP+): HW560_19480.
Ethanol <=> Acetaldehyde. Ethanol + NAD+ <=> Acetaldehyde + NADH + H+ (R00754, EC 1.1.1.1). Catalysed by S-(hydroxymethyl)glutathione dehydrogenase / alcohol dehydrogenase: HW560_28375, HW560_29745; acetaldehyde dehydrogenase / alcohol dehydrogenase: adhE.
D-Fructose 1-phosphate <=> Glycerone phosphate. D-Fructose 1-phosphate <=> Glycerone phosphate + D-Glyceraldehyde (R02568, EC 4.1.2.13). Catalysed by fructose-bisphosphate aldolase, class II: fba, HW560_07080.
alpha-D-Glucose <=> beta-D-Glucose (R01602, EC 5.1.3.3). Catalysed by aldose 1-epimerase: HW560_10875, HW560_22800, HW560_23790.
beta-D-Glucose <=> beta-D-Glucose 6-phosphate. ATP + beta-D-Glucose <=> ADP + beta-D-Glucose 6-phosphate (R01600, EC 2.7.1.2). Catalysed by glucokinase: HW560_04535, HW560_14415.
alpha-D-Glucose <=> alpha-D-Glucose 6-phosphate. ATP + alpha-D-Glucose <=> ADP + alpha-D-Glucose 6-phosphate (R01786, EC 2.7.1.2). Catalysed by glucokinase: HW560_04535, HW560_14415.
D-Glucose 1-phosphate <=> alpha-D-Glucose 6-phosphate (R00959, EC 5.4.2.2). Catalysed by phosphoglucomutase: HW560_08600.
Butanal <=> Butanoyl-CoA. Butanal + CoA + NAD+ <=> Butanoyl-CoA + NADH + H+ (R01172, EC 1.2.1.10). Catalysed by acetaldehyde dehydrogenase / alcohol dehydrogenase: adhE.
Butanoyl-CoA <=> Crotonoyl-CoA. Butanoyl-CoA + NAD+ <=> Crotonoyl-CoA + NADH + H+ (R01171, EC 1.3.1.44). Catalysed by enoyl-[acyl-carrier protein] reductase / trans-2-enoyl-CoA reductase (NAD+): HW560_12915.
myo-Inositol <=> 2,4,6/3,5-Pentahydroxycyclohexanone. myo-Inositol + NAD+ <=> 2,4,6/3,5-Pentahydroxycyclohexanone + NADH + H+ (R01183, EC 1.1.1.18). Catalysed by myo-inositol 2-dehydrogenase / D-chiro-inositol 1-dehydrogenase: iolG (HW560_03895).
2,4,6/3,5-Pentahydroxycyclohexanone <=> 3D-3,5/4-Trihydroxycyclohexane-1,2-dione. 2,4,6/3,5-Pentahydroxycyclohexanone <=> 3D-3,5/4-Trihydroxycyclohexane-1,2-dione + H2O (R02782, EC 4.2.1.44). Catalysed by inosose dehydratase: iolE (HW560_03910).
3D-3,5/4-Trihydroxycyclohexane-1,2-dione <=> 5-Deoxy-D-glucuronate. 3D-3,5/4-Trihydroxycyclohexane-1,2-dione + H2O <=> 5-Deoxy-D-glucuronate (R08603, EC 3.7.1.22). Catalysed by 3D-(3,5/4)-trihydroxycyclohexane-1,2-dione acylhydrolase (decyclizing): iolD (HW560_03915).
5-Deoxy-D-glucuronate <=> 2-Deoxy-5-keto-D-gluconic acid (R08503, EC 5.3.1.30). Catalysed by 5-deoxy-glucuronate isomerase: iolB (HW560_03890).
2-Deoxy-5-keto-D-gluconic acid <=> 2-Deoxy-5-keto-D-gluconic acid 6-phosphate. 2-Deoxy-5-keto-D-gluconic acid + ATP <=> 2-Deoxy-5-keto-D-gluconic acid 6-phosphate + ADP (R05661, EC 2.7.1.92). Catalysed by 5-dehydro-2-deoxygluconokinase: iolC (HW560_03905).
D-Glucuronate <=> D-Fructuronate (R01482, EC 5.3.1.12). Catalysed by glucuronate isomerase: uxaC.
L-Homoserine <=> O-Phospho-L-homoserine. ATP + L-Homoserine <=> ADP + O-Phospho-L-homoserine (R01771, EC 2.7.1.39). Catalysed by homoserine kinase: HW560_12255.
O-Phospho-L-homoserine <=> L-Threonine. O-Phospho-L-homoserine + H2O <=> L-Threonine + Orthophosphate (R01466, EC 4.2.3.1). Catalysed by threonine synthase: HW560_12250.
L-Threonine <=> Glycine. L-Threonine <=> Glycine + Acetaldehyde (R00751, EC 4.1.2.48). Catalysed by threonine aldolase: HW560_23985.
L-Homoserine <=> L-Aspartate 4-semialdehyde. L-Homoserine + NAD+ <=> L-Aspartate 4-semialdehyde + NADH + H+ (R01773, EC 1.1.1.3). Catalysed by homoserine dehydrogenase: HW560_12245.
L-Homoserine <=> L-Aspartate 4-semialdehyde. L-Homoserine + NADP+ <=> L-Aspartate 4-semialdehyde + NADPH + H+ (R01775, EC 1.1.1.3). Catalysed by homoserine dehydrogenase: HW560_12245.
L-Homoserine <=> O-Succinyl-L-homoserine. Succinyl-CoA + L-Homoserine <=> CoA + O-Succinyl-L-homoserine (R01777, EC 2.3.1.46). Catalysed by homoserine O-acetyltransferase/O-succinyltransferase: HW560_21070; homoserine O-succinyltransferase/O-acetyltransferase: metA (HW560_29155).
Pectate <=> 4-(4-Deoxy-alpha-D-gluc-4-enuronosyl)-D-galacturonate. Pectate <=> 4-(4-Deoxy-alpha-D-gluc-4-enuronosyl)-D-galacturonate + Pectate (R02361, EC 4.2.2.2). Catalysed by pectate lyase: HW560_06975; pectate lyase C: HW560_00695.
L-Rhamnose <=> L-Rhamnulose (R02437, EC 5.3.1.14). Catalysed by L-rhamnose isomerase: rhaA (HW560_24760).
L-Rhamnulose <=> L-Rhamnulose 1-phosphate. ATP + L-Rhamnulose <=> ADP + L-Rhamnulose 1-phosphate (R03014, EC 2.7.1.5). Catalysed by rhamnulokinase: HW560_22645, HW560_25730.
L-Rhamnulose 1-phosphate <=> (S)-Lactaldehyde + Glycerone phosphate. L-Rhamnulose 1-phosphate <=> Glycerone phosphate + (S)-Lactaldehyde (R02263, EC 4.1.2.19). Catalysed by rhamnulose-1-phosphate aldolase: rhaD (HW560_31675).
(S)-Lactate <=> Pyruvate. (S)-Lactate + NAD+ <=> Pyruvate + NADH + H+ (R00703, EC 1.1.1.27). Catalysed by L-lactate dehydrogenase: HW560_02880, HW560_22955.
4-Hydroxyphenylacetate <=> 3,4-Dihydroxyphenylacetate. 4-Hydroxyphenylacetate + Oxygen + NADH + H+ <=> 3,4-Dihydroxyphenylacetate + NAD+ + H2O (R02698, EC 1.14.14.9). Catalysed by 4-hydroxyphenylacetate 3-monooxygenase: HW560_17915; anthranilate 3-monooxygenase (FAD) / 4-hydroxyphenylacetate 3-monooxygenase: HW560_24985; FAD reductase [NAD(P)H]: HW560_23515.
LL-2,6-Diaminoheptanedioate <=> meso-2,6-Diaminoheptanedioate (R02735, EC 5.1.1.7). Catalysed by diaminopimelate epimerase: HW560_16210.
meso-2,6-Diaminoheptanedioate <=> L-Lysine. meso-2,6-Diaminoheptanedioate <=> L-Lysine + CO2 (R00451, EC 4.1.1.20). Catalysed by diaminopimelate decarboxylase: lysA (HW560_17160).
4-Hydroxy-3-methoxy-benzaldehyde <=> Vanillate. 4-Hydroxy-3-methoxy-benzaldehyde + NAD+ + H2O <=> Vanillate + NADH + H+ (R05699, EC 1.2.1.67). Catalysed by vanillin dehydrogenase: HW560_26405.
L-Fucose <=> L-Fuculose (R03163, EC 5.3.1.25, 5.3.1.3). Catalysed by L-fucose/D-arabinose isomerase: HW560_22650.
L-Fuculose 1-phosphate <=> (S)-Lactaldehyde + Glycerone phosphate. L-Fuculose 1-phosphate <=> Glycerone phosphate + (S)-Lactaldehyde (R02262, EC 4.1.2.17). Catalysed by L-fuculose-phosphate aldolase: HW560_22640.
D-Fructose <=> D-Fructose 1-phosphate. Protein N(pi)-phospho-L-histidine + D-Fructose <=> Protein histidine + D-Fructose 1-phosphate (R03232, EC 2.7.1.202). Catalysed by fructose PTS system EIIA component: HW560_07065; fructose PTS system EIIB component: HW560_07070; fructose PTS system EIIBC or EIIC component: HW560_07075, HW560_28385.
2-Carboxy-2,5-dihydro-5-oxofuran-2-acetate <=> 2-Oxo-2,3-dihydrofuran-5-acetate. 2-Carboxy-2,5-dihydro-5-oxofuran-2-acetate <=> 2-Oxo-2,3-dihydrofuran-5-acetate + CO2 (R03470, EC 4.1.1.44). Catalysed by 4-carboxymuconolactone decarboxylase: HW560_19500, HW560_28710.
O-Phospho-L-serine <=> 3-Phosphonooxypyruvate. O-Phospho-L-serine + 2-Oxoglutarate <=> 3-Phosphonooxypyruvate + L-Glutamate (R04173, EC 2.6.1.52). Catalysed by phosphoserine aminotransferase: serC (HW560_29040).
2,3,4,5-Tetrahydrodipicolinate <=> (2S,4S)-4-Hydroxy-2,3,4,5-tetrahydrodipicolinate. 2,3,4,5-Tetrahydrodipicolinate + NAD+ + H2O <=> (2S,4S)-4-Hydroxy-2,3,4,5-tetrahydrodipicolinate + NADH + H+ (R04198, EC 1.17.1.8). Catalysed by 4-hydroxy-tetrahydrodipicolinate reductase: HW560_17590.
2,3,4,5-Tetrahydrodipicolinate <=> (2S,4S)-4-Hydroxy-2,3,4,5-tetrahydrodipicolinate. 2,3,4,5-Tetrahydrodipicolinate + NADP+ + H2O <=> (2S,4S)-4-Hydroxy-2,3,4,5-tetrahydrodipicolinate + NADPH + H+ (R04199, EC 1.17.1.8). Catalysed by 4-hydroxy-tetrahydrodipicolinate reductase: HW560_17590.
N-Succinyl-LL-2,6-diaminoheptanedioate <=> N-Succinyl-2-L-amino-6-oxoheptanedioate. N-Succinyl-LL-2,6-diaminoheptanedioate + 2-Oxoglutarate <=> N-Succinyl-2-L-amino-6-oxoheptanedioate + L-Glutamate (R04475, EC 2.6.1.17). Catalysed by acetylornithine/N-succinyldiaminopimelate aminotransferase: HW560_08875.
3-Sulfocatechol <=> 2-Hydroxymuconate. 3-Sulfocatechol + Oxygen + H2O <=> 2-Hydroxymuconate + Sulfite (R07795, EC 1.13.11.2). Catalysed by catechol 2,3-dioxygenase: HW560_31810.
Parathion <=> Paraoxon. Parathion + [Reduced NADPH---hemoprotein reductase] + Oxygen <=> Paraoxon + [Oxidized NADPH---hemoprotein reductase] + Sulfur + H2O (R05259, EC 1.14.14.1). Catalysed by cytochrome P450 / NADPH-cytochrome P450 reductase: HW560_25700.
Chloroacetaldehyde <=> Chloroacetic acid. Chloroacetaldehyde + NAD+ + H2O <=> Chloroacetic acid + NADH + H+ (R05286, EC 1.2.1.3). Catalysed by aldehyde dehydrogenase (NAD+): HW560_18890, HW560_22475.
trans-3-Chloro-2-propene-1-ol <=> trans-3-Chloroallyl aldehyde. trans-3-Chloro-2-propene-1-ol + NAD+ <=> trans-3-Chloroallyl aldehyde + NADH + H+ (R05233, EC 1.1.1.1). Catalysed by S-(hydroxymethyl)glutathione dehydrogenase / alcohol dehydrogenase: HW560_28375, HW560_29745; acetaldehyde dehydrogenase / alcohol dehydrogenase: adhE.
trans-3-Chloroallyl aldehyde <=> trans-3-Chloroacrylic acid. trans-3-Chloroallyl aldehyde + H2O <=> trans-3-Chloroacrylic acid + 2 H+ (R05237, EC 1.2.1.3). Catalysed by aldehyde dehydrogenase (NAD+): HW560_18890, HW560_22475.
cis-3-Chloro-2-propene-1-ol <=> cis-3-Chloroallyl aldehyde. cis-3-Chloro-2-propene-1-ol + NAD+ <=> cis-3-Chloroallyl aldehyde + NADH + H+ (R05234, EC 1.1.1.1). Catalysed by S-(hydroxymethyl)glutathione dehydrogenase / alcohol dehydrogenase: HW560_28375, HW560_29745; acetaldehyde dehydrogenase / alcohol dehydrogenase: adhE.
cis-3-Chloroallyl aldehyde <=> cis-3-Chloroacrylic acid. cis-3-Chloroallyl aldehyde + H2O <=> cis-3-Chloroacrylic acid + 2 H+ (R05238, EC 1.2.1.3). Catalysed by aldehyde dehydrogenase (NAD+): HW560_18890, HW560_22475.
3-Vinylcatechol <=> 2-Hydroxy-6-oxoocta-2,4,7-trienoate. 3-Vinylcatechol + Oxygen <=> 2-Hydroxy-6-oxoocta-2,4,7-trienoate (R05404, EC 1.13.11.2). Catalysed by catechol 2,3-dioxygenase: HW560_31810.
4-Chlorocatechol <=> 5-Chloro-2-hydroxymuconic semialdehyde. 4-Chlorocatechol + Oxygen <=> 5-Chloro-2-hydroxymuconic semialdehyde (R05406, EC 1.13.11.2). Catalysed by catechol 2,3-dioxygenase: HW560_31810.
D-Mannonate <=> 2-Dehydro-3-deoxy-D-gluconate. D-Mannonate <=> 2-Dehydro-3-deoxy-D-gluconate + H2O (R05606, EC 4.2.1.8). Catalysed by mannonate dehydratase: uxuA (HW560_22490); mannonate dehydratase: HW560_23450.
1-Hydroxymethylnaphthalene <=> 1-Naphthaldehyde. 1-Hydroxymethylnaphthalene + NAD+ <=> 1-Naphthaldehyde + NADH + H+ (R06917, EC 1.1.1.1). Catalysed by S-(hydroxymethyl)glutathione dehydrogenase / alcohol dehydrogenase: HW560_28375, HW560_29745; acetaldehyde dehydrogenase / alcohol dehydrogenase: adhE.
(2-Naphthyl)methanol <=> 2-Naphthaldehyde. (2-Naphthyl)methanol + NAD+ <=> 2-Naphthaldehyde + NADH + H+ (R06927, EC 1.1.1.1). Catalysed by S-(hydroxymethyl)glutathione dehydrogenase / alcohol dehydrogenase: HW560_28375, HW560_29745; acetaldehyde dehydrogenase / alcohol dehydrogenase: adhE.
2-Phenylacetamide <=> Phenylacetic acid. 2-Phenylacetamide + H2O <=> Phenylacetic acid + Ammonia (R02540, EC 3.5.1.4). Catalysed by amidase: HW560_01670, HW560_21640, HW560_23020, HW560_25970.
Benzamide <=> Benzoate. Benzamide + H2O <=> Benzoate + Ammonia (R05590, EC 3.5.1.4). Catalysed by amidase: HW560_01670, HW560_21640, HW560_23020, HW560_25970.
Trinitrotoluene <=> 4-Hydroxylamino-2,6-dinitrotoluene. Trinitrotoluene + 2 NADPH + 2 H+ <=> 4-Hydroxylamino-2,6-dinitrotoluene + 2 NADP+ + H2O (R08014, EC 1.-.-.-). Catalysed by N-ethylmaleimide reductase: HW560_21465.
Trinitrotoluene <=> 4-Hydroxylamino-2,6-dinitrotoluene. Trinitrotoluene + 2 NADH + 2 H+ <=> 4-Hydroxylamino-2,6-dinitrotoluene + 2 NAD+ + H2O (R08017, EC 1.-.-.-). Catalysed by N-ethylmaleimide reductase: HW560_21465.
Trinitrotoluene <=> 2-Hydroxylamino-4,6-dinitrotoluene. Trinitrotoluene + 2 NADH + 2 H+ <=> 2-Hydroxylamino-4,6-dinitrotoluene + 2 NAD+ + H2O (R08042, EC 1.-.-.-). Catalysed by N-ethylmaleimide reductase: HW560_21465.
L-Fucono-1,5-lactone <=> L-Fuconate. L-Fucono-1,5-lactone + H2O <=> L-Fuconate (R10689, EC 3.1.1.120). Catalysed by L-fucono-1,5-lactonase: HW560_24715.
1D-chiro-Inositol <=> 1-Keto-D-chiro-inositol. 1D-chiro-Inositol + NAD+ <=> 1-Keto-D-chiro-inositol + NADH + H+ (R09951, EC 1.1.1.369). Catalysed by myo-inositol 2-dehydrogenase / D-chiro-inositol 1-dehydrogenase: iolG.
scyllo-Inositol <=> 2,4,6/3,5-Pentahydroxycyclohexanone. scyllo-Inositol + NADP+ <=> 2,4,6/3,5-Pentahydroxycyclohexanone + NADPH + H+ (R09954, EC 1.1.1.-). Catalysed by scyllo-inositol 2-dehydrogenase (NADP+): HW560_22670, HW560_23125.
Methanesulfonic acid <=> Sulfite. Methanesulfonic acid + Reduced FMN + Oxygen <=> FMN + Sulfite + H2O + Formaldehyde (R10206, EC 1.14.14.34, 1.14.14.5). Catalysed by FMN reductase: ssuE (HW560_11425), HW560_21420; alkanesulfonate monooxygenase: ssuD (HW560_14360), HW560_16400.

[Other genes on the map]
kduI (HW560_10205): (GenBank) 5-dehydro-4-deoxy-D-glucuronate isomerase [K01815; EC 5.3.1.17]
HW560_27450: fucose isomerase [K02431; EC 5.1.3.29]
HW560_17370: 2Fe-2S iron-sulfur cluster binding domain-containing protein [K04755]

[Modules complete in this genome]
Formaldehyde assimilation, ribulose monophosphate pathway (M00345)
Pentose phosphate pathway (Pentose phosphate cycle) (M00004)
Pentose phosphate pathway, oxidative phase, glucose-6P => ribulose-5P (M00006)
Pentose phosphate pathway, non-oxidative phase, fructose-6P => ribose-5P (M00007)
Assimilatory sulfate reduction, sulfate => H2S (M00176)
Galacturonate degradation, bacteria, galacturonate => pyruvate + glyceraldehyde-3P (M00631)
Phosphate acetyltransferase-acetate kinase pathway, acetyl-CoA => acetate (M00579)
Pentose phosphate pathway, archaea, fructose-6P => ribose-5P (M00580)
CAM (Crassulacean acid metabolism), dark (M00168)
